Reactions with no subsystem in an organism or community that the file does not name (part 39 of 79)
Subsystem of Universal-model-MNXref-balanced (pwendering/COMMIT), a genome-scale metabolic model of an organism or community that the file does not name. It holds 21233 reactions.

- H(+) + NADH + 2-hydroxycyclohexan-1-one <-> NAD(+) + cis-cyclohexane-1,2-diol in the cytosol. MNXR110399_c, no gene assigned.
- cis-3-(2-carboxyethyl)-3,5-cyclohexadiene-1,2-diol + NAD(+) <-> H(+) + NADH + 3-phenylpropanoate + O2 in the cytosol. MNXR110533_c, no gene assigned.
- diphosphate + AMP + 3-phenylpropanoyl-CoA <-> CoA + 3-phenylpropanoate + ATP in the cytosol. MNXR116200_c, no gene assigned.
- phenylpropanonitrile + 2 H2O <-> 3-phenylpropanoate + NH4(+) in the cytosol. MNXR121519_c, no gene assigned.
- benzenepropanal + H2O + NAD(+) <-> 2 H(+) + NADH + 3-phenylpropanoate in the cytosol. MNXR133054_c, no gene assigned.
- CO2 + NH4(+) + a D-amino acid <-> 2 H(+) + N-carbamoyl-D-amino acid + H2O in the cytosol. MNXR107363_c, no gene assigned.
- NH4(+) + H2O2 + cyclohexanone <-> H2O + cyclohexylammonium + O2 in the cytosol. MNXR107395_c, no gene assigned.
- cyclohexylammonium + sulfate <-> H2O + cyclohexylsulfamate in the cytosol. MNXR107583_c, no gene assigned.
- NH4(+) + 2,5-dioxopentanoate <-> H(+) + 4-hydroxy-1-pyrroline-2-carboxylate + H2O in the cytosol. MNXR107426_c, no gene assigned.
- H(+) + 4-hydroxy-1-pyrroline-2-carboxylate + H2O2 <-> cis-4-hydroxy-D-proline + O2 in the cytosol. MNXR108742_c, no gene assigned.
- H(+) + 4-hydroxy-1-pyrroline-2-carboxylate + H2O <-> 2-Oxo-4-hydroxy-5-aminovalerate in the cytosol. MNXR108891_c, no gene assigned.
- NH4(+) + 2,5-dioxopentanoate <-> 2-Oxo-4-hydroxy-5-aminovalerate in the cytosol. MNXR112688_c, no gene assigned.
- pyrrole-2-carboxylate + H2O <-> 4-hydroxy-1-pyrroline-2-carboxylate in the cytosol. MNXR108892_c, no gene assigned.
- NH4(+) + Protein glutamate <-> H2O + Protein glutamine in the cytosol. MNXR107623_c, no gene assigned.
- NH4(+) + Protein N5-alkylglutamine <-> an alkylamine + Protein glutamine in the cytosol. MNXR108569_c, no gene assigned.
- H2O2 + an alkylamine + glyoxylate <-> H2O + O2 + an N-alkylglycine in the cytosol. MNXR118029_c, no gene assigned.
- NH4(+) + N(5)-alkyl-L-glutamine residue <-> L-glutamine residue + an alkylamine in the cytosol. MNXR128078_c, no gene assigned.
- NH4(+) + L-glutamate residue <-> H2O + L-glutamine residue in the cytosol. MNXR125878_c, no gene assigned.
- S-adenosyl-L-methionine + L-glutamine residue <-> H(+) + S-adenosyl-L-homocysteine + N(5)-methyl-L-glutamine residue in the cytosol. MNXR127968_c, no gene assigned.
- S-adenosyl-L-methionine + 3-hydroxy-L-kynurenine zwitterion <-> H(+) + 3-hydroxy-4-methyl-L-kynurenine + S-adenosyl-L-homocysteine in the cytosol. MNXR120961_c, no gene assigned.
- 3-hydroxy-4-methyl-L-kynurenine + H2O <-> H(+) + L-alanine + 3-hydroxy-4-methylanthranilate in the cytosol. MNXR120962_c, no gene assigned.
- serinol phosphate + pyruvate <-> L-alanine + dihydroxyacetone phosphate in the cytosol. MNXR116843_c, no gene assigned.
- pyruvate + (2S,3S,5R,10R,12S,14S,15R,16R)-2-amino-12,16-dimethylicosane-3,5,10,14,15-pentol <-> L-alanine + (3S,5R,10S,12R,14R,15S,16S)-3,5,10,14,15-pentahydroxy-12,16-dimethylicosan-2-one in the cytosol. MNXR117452_c, no gene assigned.
- Sulfurated-Sulfur-Acceptors + L-alanine <-> L-cysteine + Unsulfurated-Sulfur-Acceptors in the cytosol. MNXR117647_c, no gene assigned.
- (2E,6E)-farnesal + H2O2 + L-cysteine <-> H2O + O2 + S-(2E,6E)-farnesyl-L-cysteine in the cytosol. MNXR112981_c, no gene assigned.
- 1D-myo-inositol 2-amino-2-deoxy-alpha-D-glucopyranoside + ATP + L-cysteine <-> H(+) + diphosphate + AMP + 1D-myo-inositol 2-(L-cysteiniumylamino)-2-deoxy-alpha-D-glucopyranoside in the cytosol. MNXR113007_c, no gene assigned.
- H(+) + (E)-4-hydroxyphenylacetaldehyde oxime + O2 + L-cysteine + NADPH <-> 2 H2O + NADP(+) + S-(Hydroxyphenylacetothiohydroximoyl)-L-cysteine in the cytosol. MNXR113993_c, no gene assigned.
- H(+) + trichloroethene + O2 + NADPH <-> H2O + NADP(+) + trichloroacetaldehyde in the cytosol. MNXR110807_c, no gene assigned.
- H(+) + 3-sulfopyruvate + NADPH <-> NADP(+) + (R)-3-sulfolactate in the cytosol. MNXR110838_c, no gene assigned.
- (2R)-O-phospho-3-sulfolactate + H2O <-> (R)-3-sulfolactate + phosphate in the cytosol. MNXR109837_c, no gene assigned.
- H(+) + NADH + 3-sulfopyruvate <-> (R)-3-sulfolactate + NAD(+) in the cytosol. MNXR110837_c, no gene assigned.
- 3 H(+) + 2 NADH + (R)-3-sulfolactate <-> H2O + (2R)-3-sulfopropanediol + 2 NAD(+) in the cytosol. MNXR112964_c, no gene assigned.
- H(+) + NADH + 1-hydroxy-2-oxo-3-sulfopropane <-> (2R)-3-sulfopropanediol + NAD(+) in the cytosol. MNXR117125_c, no gene assigned.
- H(+) + NADH + O2 + 1,2,4-trichlorobenzene <-> (1S,2R)-3,4,6-trichlorocyclohexa-3,5-diene-1,2-diol + NAD(+) in the cytosol. MNXR110576_c, no gene assigned.
- 2 H(+) + NADH + 3,4,6-trichlorocatechol <-> (1S,2R)-3,4,6-trichlorocyclohexa-3,5-diene-1,2-diol + NAD(+) in the cytosol. MNXR110577_c, no gene assigned.
- H(+) + NADH + 3-dehydroshikimate <-> shikimate + NAD(+) in the cytosol. MNXR110586_c, no gene assigned.
- H(+) + 3-phosphoshikimate + ADP <-> ATP + shikimate in the cytosol. MNXR104379_c, no gene assigned.
- a 1,4-benzoquinol + 3-dehydroshikimate <-> shikimate + a 1,4-benzoquinone in the cytosol. MNXR128613_c, no gene assigned.
- H(+) + 5-Dehydroshikimate + NADPH <-> NADP(+) + shikimate in the cytosol. MNXR134314_c, no gene assigned.
- H(+) + 5alpha-pregnane-3,20-dione + NADPH <-> 3beta-hydroxy-5alpha-pregnane-20-one + NADP(+) in the cytosol. MNXR110839_c, no gene assigned.
- 5alpha-Pregnane-3alpha,20alpha-diol + NADP(+) <-> H(+) + 3beta-hydroxy-5alpha-pregnane-20-one + NADPH in the cytosol. MNXR112448_c, no gene assigned.
- 2'-deoxymugineate + NADP(+) <-> H(+) + 3''-deamino-3''-oxonicotianamine + NADPH in the cytosol. MNXR110842_c, no gene assigned.
- 2'-deoxymugineate + NAD(+) <-> H(+) + NADH + 3''-deamino-3''-oxonicotianamine in the cytosol. MNXR110841_c, no gene assigned.
- H(+) + berberine + 2 NADPH <-> (R)-canadine + 2 NADP(+) in the cytosol. MNXR110867_c, no gene assigned.
- H(+) + 7,8-dihydroberberine + NADPH <-> (R)-canadine + NADP(+) in the cytosol. MNXR119513_c, no gene assigned.
- H(+) + (6aS,11aS)-2-dimethylallyl-3,6a,9-trihydroxypterocarpan + O2 + NADPH <-> 2 H2O + (-)-glyceollin II + NADP(+) in the cytosol. MNXR110885_c, no gene assigned.
- H(+) + (6aS,11aS)-2-dimethylallyl-3,6a,9-trihydroxypterocarpan + O2 + NADPH <-> 2 H2O + NADP(+) + glyceollin III in the cytosol. MNXR110886_c, no gene assigned.
- H(+) + (6aS,11aS)-4-dimethylallyl-3,6a,9-trihydroxypterocarpan + O2 + NADPH <-> 2 H2O + glyceollin + NADP(+) in the cytosol. MNXR110887_c, no gene assigned.
- H(+) + (6aS,11aS)-2-dimethylallyl-3,6a,9-trihydroxypterocarpan + O2 + NADPH <-> 2 H2O + glyceollin + NADP(+) in the cytosol. MNXR135548_c, no gene assigned.
- liquiritigenin + O2 + NADPH <-> H2O + licodione + NADP(+) in the cytosol. MNXR110888_c, no gene assigned.
- H(+) + O2 + phenylacetone + NADPH <-> H2O + benzyl acetate + NADP(+) in the cytosol. MNXR110889_c, no gene assigned.
- H(+) + acetate + benzyl alcohol <-> H2O + benzyl acetate in the cytosol. MNXR136829_c, no gene assigned.
- H(+) + 2-cis-(+)-abscisate + O2 + NADPH <-> H2O + (+)-8'-hydroxyabscisate + NADP(+) in the cytosol. MNXR110890_c, no gene assigned.
- (+)-8'-hydroxyabscisate <-> phaseic acid in the cytosol. MNXR111197_c, no gene assigned.
- H(+) + O2 + NADPH + 5beta-cholestane-3alpha,7alpha-diol <-> H2O + NADP(+) + 5beta-cholestane-3alpha,7alpha,12alpha-triol in the cytosol. MNXR110892_c, no gene assigned.
- H(+) + taurochenodeoxycholate + O2 + NADPH <-> H2O + taurohyocholate + NADP(+) in the cytosol. MNXR110893_c, no gene assigned.
- H(+) + O2 + NADPH + lithocholate <-> H2O + hyodeoxycholate + NADP(+) in the cytosol. MNXR110894_c, no gene assigned.
- H(+) + (24S)-hydroxycholesterol + O2 + NADPH <-> H2O + (24S)-7alpha-dihydroxycholesterol + NADP(+) in the cytosol. MNXR110896_c, no gene assigned.
- H(+) + NADH + 7alpha,24-dihydroxycholest-4-en-3-one <-> (24S)-7alpha-dihydroxycholesterol + NAD(+) in the cytosol. MNXR112232_c, no gene assigned.
- H(+) + NADH + (24S)-7alpha,24-dihydroxycholest-4-en-3-one <-> (24S)-7alpha-dihydroxycholesterol + NAD(+) in the cytosol. MNXR128638_c, no gene assigned.
- H(+) + NADH + O2 + chlorobenzene <-> (1R,2R)-3-chlorocyclohexa-3,5-diene-1,2-diol + NAD(+) in the cytosol. MNXR110595_c, no gene assigned.
- H(+) + NADH + 3-chlorocatechol <-> (1R,2R)-3-chlorocyclohexa-3,5-diene-1,2-diol + NAD(+) in the cytosol. MNXR110596_c, no gene assigned.
- H(+) + NADH + bisphenol A + O2 <-> H2O + 1,2-bis(4-hydroxyphenyl)propan-2-ol + NAD(+) in the cytosol. MNXR110611_c, no gene assigned.
- H2O + 4,4'-dihydroxy-alpha-methylstilbene <-> 1,2-bis(4-hydroxyphenyl)propan-2-ol in the cytosol. MNXR110613_c, no gene assigned.
- H(+) + bisphenol A + O2 + NADPH <-> H2O + NADP(+) + 1,2-bis(4-hydroxyphenyl)propan-2-ol in the cytosol. MNXR120903_c, no gene assigned.
- H(+) + O2 + NADPH + flavanone <-> H2O + 3'-hydroxyflavanone + NADP(+) in the cytosol. MNXR111028_c, no gene assigned.
- H2O + senecionine N-oxide + NADP(+) <-> senecionine + O2 + NADPH in the cytosol. MNXR111032_c, no gene assigned.
- 3-hydroxyindolin-2-one + H2O + NADP(+) <-> H(+) + indolin-2-one + O2 + NADPH in the cytosol. MNXR111062_c, no gene assigned.
- indolin-2-one + H2O <-> H2O2 + indole in the cytosol. MNXR120410_c, no gene assigned.
- 2-aminoprop-2-enoate + indole <-> L-tryptophan in the cytosol. MNXR119460_c, no gene assigned.
- H2O + N-hydroxy-L-tryptophanate + NADP(+) <-> O2 + NADPH + L-tryptophan in the cytosol. MNXR112999_c, no gene assigned.
- L-proline + 2 ATP + L-tryptophan <-> 2 H(+) + 2 diphosphate + 2 AMP + brevianamide F in the cytosol. MNXR113982_c, no gene assigned.
- L-proline + 2 ATP + L-tryptophan <-> 2 H(+) + brevianamide F + 2 ADP + 2 phosphate in the cytosol. MNXR119514_c, no gene assigned.
- NH4(+) + 3-indoleacrylate <-> L-tryptophan in the cytosol. MNXR114625_c, no gene assigned.
- H(+) + diphosphate + AMP + IAA-Trp <-> ATP + (indol-3-yl)acetate + L-tryptophan in the cytosol. MNXR116368_c, no gene assigned.
- H(+) + diphosphate + AMP + N-(indol-3-ylacetyl)glycine <-> glycine + ATP + (indol-3-yl)acetate in the cytosol. MNXR116364_c, no gene assigned.
- glycocholate + H2O <-> glycine + cholate in the cytosol. MNXR109872_c, no gene assigned.
- D-threonine <-> glycine + acetaldehyde in the cytosol. MNXR111767_c, no gene assigned.
- glycine + acetaldehyde <-> D-allothreonine in the cytosol. MNXR111768_c, no gene assigned.
- glycine + isonicotinic acid <-> H2O + Isonicotinylglycine in the cytosol. MNXR111807_c, no gene assigned.
- H2O + glycine + 5,10-methylenetetrahydromethanopterin <-> L-serine + 5,6,7,8-tetrahydromethanopterin in the cytosol. MNXR112540_c, no gene assigned.
- H(+) + CMP + archaetidylserine <-> CDP-2,3-bis-(O-geranylgeranyl)-sn-glycerol + L-serine in the cytosol. MNXR113613_c, no gene assigned.
- diphosphate + CDP-2,3-bis-(O-geranylgeranyl)-sn-glycerol <-> H(+) + CTP + 2,3-bis-(O-geranylgeranyl)-sn-glycerol 1-phosphate in the cytosol. MNXR112455_c, no gene assigned.
- diphosphate + CDP-N-methylethanolamine(1-) <-> H(+) + N-methylethanolamine phosphate + CTP in the cytosol. MNXR108130_c, no gene assigned.
- diphosphate + CMP-5'-phosphonoformate <-> phosphonoformate + CTP in the cytosol. MNXR112359_c, no gene assigned.
- H(+) + phosphonoformate + NADPH <-> H2O + NADP(+) + Formylphosphonate in the cytosol. MNXR116538_c, no gene assigned.
- HBOA + H2O + NADP(+) <-> H(+) + 3-hydroxyindolin-2-one + O2 + NADPH in the cytosol. MNXR111063_c, no gene assigned.
- 3-hydroxyindolin-2-one + H2O + NAD(+) <-> H(+) + NADH + indolin-2-one + O2 in the cytosol. MNXR126528_c, no gene assigned.
- indolin-2-one + H2O + NAD(+) <-> H(+) + NADH + indole + O2 in the cytosol. MNXR126527_c, no gene assigned.
- H2O2 + indole <-> H2O + indolin-3-one in the cytosol. MNXR120411_c, no gene assigned.
- cis-indole-2,3-dihydrodiol + NAD(+) <-> H(+) + NADH + indole + O2 in the cytosol. MNXR123005_c, no gene assigned.
- 1-C-(indol-3-yl)glycerol 3-phosphate <-> indole + D-glyceraldehyde 3-phosphate in the cytosol. MNXR133785_c, no gene assigned.
- cystoceva + 2 H2O <-> 2 indole + 2 O2 in the cytosol. MNXR141390_c, no gene assigned.
- H(+) + N(2)-(2-carboxyethyl)-L-arginine + phosphate <-> L-arginine + D-glyceraldehyde 3-phosphate in the cytosol. MNXR109607_c, no gene assigned.
- 1-guanidino-1-deoxy-scyllo-inositol 4-phosphate + L-ornithine <-> 1-amino-1-deoxy-scyllo-inositol 4-phosphate + L-arginine in the cytosol. MNXR108199_c, no gene assigned.
- H(+) + 1-amino-1-deoxy-scyllo-inositol 4-phosphate + ADP <-> 1-amino-1-deoxy-scyllo-inositol + ATP in the cytosol. MNXR108134_c, no gene assigned.
- myo-inositol + L-glutamine + NAD(+) <-> H(+) + NADH + 1-amino-1-deoxy-scyllo-inositol + 2-oxoglutaramate in the cytosol. MNXR134568_c, no gene assigned.
- glycine + 2-oxoglutaramate <-> L-glutamine + glyoxylate in the cytosol. MNXR129610_c, no gene assigned.
- diphosphate + AMP + Jasmonoyl-Glutamines <-> jasmonate + ATP + L-glutamine in the cytosol. MNXR116379_c, no gene assigned.
- H(+) + jasmonate + O2 + NADPH <-> H2O + NADP(+) + trans-12-hydroxyjasmonate in the cytosol. MNXR114741_c, no gene assigned.
- H(+) + campest-4-en-3-one + NADPH <-> 5alpha-campestan-3-one + NADP(+) in the cytosol. MNXR111068_c, no gene assigned.
- 22alpha-Hydroxy-5alpha-campestan-3-one + H2O + NADP(+) <-> H(+) + 5alpha-campestan-3-one + O2 + NADPH in the cytosol. MNXR111088_c, no gene assigned.
- (22S,24R)-22-hydroxy-5alpha-ergostan-3-one + H2O + NADP(+) <-> H(+) + 5alpha-campestan-3-one + O2 + NADPH in the cytosol. MNXR121706_c, no gene assigned.
- H(+) + 6-oxocampestanol + O2 + NADPH <-> H2O + cathasterone + NADP(+) in the cytosol. MNXR111069_c, no gene assigned.
- AH2 + O2 + cathasterone <-> H2O + A + teasterone in the cytosol. MNXR135550_c, no gene assigned.
- prostaglandin G2 + AH2 <-> H2O + prostaglandin H2 + A in the cytosol. MNXR127937_c, no gene assigned.
- prostaglandin F2alpha + NADP(+) <-> H(+) + prostaglandin H2 + NADPH in the cytosol. MNXR124297_c, no gene assigned.
- 2 H(+) + prostaglandin G2 + 2 e(-) <-> H2O + prostaglandin H2 in the cytosol. MNXR124631_c, no gene assigned.
- prostaglandin F2alpha + L-cystine residue <-> 2 L-cysteine residue + prostaglandin H2 in the cytosol. MNXR126334_c, no gene assigned.
- NH4(+) + H2O + acetyl phosphate + L-cystine residue <-> H(+) + 2 L-cysteine residue + glycine + phosphate in the cytosol. MNXR125675_c, no gene assigned.
- 2 L-cysteine residue + a ribonucleoside 5'-triphosphate <-> H2O + L-cystine residue + a 2'-deoxyribonucleoside 5'-triphosphate in the cytosol. MNXR125698_c, no gene assigned.
- H(+) + 2 L-cysteine residue + sarcosine + phosphate <-> H2O + methylamine + acetyl phosphate + L-cystine residue in the cytosol. MNXR125704_c, no gene assigned.
- succinate semialdehyde + H2O2 + methylamine <-> H2O + O2 + 4-(methylamino)butanoate in the cytosol. MNXR113476_c, no gene assigned.
- 4-oxo-4-(pyridin-3-yl)butanal + H2O2 + methylamine <-> H2O + O2 + pseudooxynicotine in the cytosol. MNXR113478_c, no gene assigned.
- H2O + N-methylmyosmine <-> pseudooxynicotine in the cytosol. MNXR114474_c, no gene assigned.
- (S)-nicotine + H2O + O2 <-> H2O2 + pseudooxynicotine in the cytosol. MNXR114475_c, no gene assigned.
- pseudooxynicotine <-> 2'-hydroxynicotine in the cytosol. MNXR123678_c, no gene assigned.
- H(+) + O2 + NADPH + dimethylamine <-> H2O + methylamine + NADP(+) + formaldehyde in the cytosol. MNXR117794_c, no gene assigned.
- 4-[(2Z)-2-(methylimino)ethyl]phenol + H2O <-> methylamine + (4-hydroxyphenyl)acetaldehyde in the cytosol. MNXR119206_c, no gene assigned.
- 6-hydroxypseudooxynicotine + H2O + O2 <-> 4-(6-hydroxy-pyridin-3-yl)-4-oxobutanal + H2O2 + methylamine in the cytosol. MNXR120162_c, no gene assigned.
- IMP + methylamine <-> H(+) + H2O + N(6)-methyl-AMP in the cytosol. MNXR124295_c, no gene assigned.
- H(+) + H2O + FAD + dimethylamine <-> methylamine + FADH2 + formaldehyde in the cytosol. MNXR125587_c, no gene assigned.
- methylamine + (4-hydroxyphenyl)acetaldehyde <-> synephrinium in the cytosol. MNXR125922_c, no gene assigned.
- methyl-Co(III) + NH4(+) <-> H(+) + methylamine + Co(+) in the cytosol. MNXR126282_c, no gene assigned.
- 2 H(+) + NH4(+) + 2 Cu(+) + formaldehyde <-> H2O + methylamine + 2 Cu(2+) in the cytosol. MNXR126460_c, no gene assigned.
- methyl-Co(III) + methylamine <-> H(+) + Co(+) + dimethylamine in the cytosol. MNXR127717_c, no gene assigned.
- methyl-Co(III) + coenzyme M <-> H(+) + Co(+) + methyl-coenzyme M in the cytosol. MNXR125983_c, no gene assigned.
- methyl-Co(III) + dimethylamine <-> H(+) + trimethylamine + Co(+) in the cytosol. MNXR127370_c, no gene assigned.
- trimethylamine + acetaldehyde <-> choline in the cytosol. MNXR113642_c, no gene assigned.
- H(+) + 2 H2O2 + betaine <-> H2O + 2 O2 + choline in the cytosol. MNXR111780_c, no gene assigned.
- 1-O-(alk-1-enyl)-sn-glycero-3-phosphocholine + H2O <-> H(+) + a 1-O-(alk-1-enyl)-sn-3-phosphoglycerol + choline in the cytosol. MNXR121133_c, no gene assigned.
- 1-(alk-1-enyl)-sn-glycero-3-phosphoethanolamine + H2O <-> H(+) + a 1-O-(alk-1-enyl)-sn-3-phosphoglycerol + ethanolamine in the cytosol. MNXR121132_c, no gene assigned.
- S-adenosyl-L-methionine + ethanolamine <-> H(+) + N-methylethanolamine + S-adenosyl-L-homocysteine in the cytosol. MNXR121826_c, no gene assigned.
- N-methylethanolamine + S-adenosyl-L-methionine <-> H(+) + S-adenosyl-L-homocysteine + N,N-dimethylethanolamine in the cytosol. MNXR144034_c, no gene assigned.
- S-adenosyl-L-methionine + 11-Hydroxyvittatine <-> H(+) + hemanthamine + S-adenosyl-L-homocysteine in the cytosol. MNXR121437_c, no gene assigned.
- 2 S-adenosyl-L-methionine + 3-(aminomethyl)indole <-> 2 H(+) + gramine + 2 S-adenosyl-L-homocysteine in the cytosol. MNXR121514_c, no gene assigned.
- (1H-indol-3-yl)-N-methylmethanamine + S-adenosyl-L-methionine <-> H(+) + gramine + S-adenosyl-L-homocysteine in the cytosol. MNXR122426_c, no gene assigned.
- 4-hydroxyglucobrassicin + S-adenosyl-L-methionine <-> H(+) + 4-methyoxyglucobrassicin + S-adenosyl-L-homocysteine in the cytosol. MNXR121621_c, no gene assigned.
- (R)-norcoclaurine + S-adenosyl-L-methionine <-> H(+) + (R)-coclaurine + S-adenosyl-L-homocysteine in the cytosol. MNXR121785_c, no gene assigned.
- beta-alanine + S-adenosyl-L-methionine <-> H(+) + N-methyl-beta-alanine + S-adenosyl-L-homocysteine in the cytosol. MNXR121851_c, no gene assigned.
- N-methyl-beta-alanine + S-adenosyl-L-methionine <-> H(+) + N,N-dimethyl-beta-alanine + S-adenosyl-L-homocysteine in the cytosol. MNXR121852_c, no gene assigned.
- N,N-dimethyl-beta-alanine + S-adenosyl-L-methionine <-> H(+) + beta-alanine betaine + S-adenosyl-L-homocysteine in the cytosol. MNXR121853_c, no gene assigned.
- S-adenosyl-L-methionine + TRIBOA beta-D-glucoside <-> H(+) + S-adenosyl-L-homocysteine + DIMBOA beta-D-glucoside in the cytosol. MNXR121873_c, no gene assigned.
- S-adenosyl-L-methionine + DIMBOA beta-D-glucoside <-> H(+) + 2-(2-hydroxy-7-methoxy-1,4-benzoxazin-3-one)-beta-D-glucopyranose + S-adenosyl-L-homocysteine in the cytosol. MNXR121889_c, no gene assigned.
- a [glycerolipid]-oleate + S-adenosyl-L-methionine <-> H(+) + a [glycerolipid]-dihydrosterculate + S-adenosyl-L-homocysteine in the cytosol. MNXR121940_c, no gene assigned.
- S-adenosyl-L-methionine + Demethylated-methyl-acceptors <-> S-adenosyl-L-homocysteine + Methylated-methyl-acceptors in the cytosol. MNXR121970_c, no gene assigned.
- Methylated-methyl-acceptors + 1,3,7-trimethylurate <-> H(+) + 1,3,7,9-tetramethylurate + Demethylated-methyl-acceptors in the cytosol. MNXR117002_c, no gene assigned.
- O(2),1,7,9-tetramethylurate <-> 1,3,7,9-tetramethylurate in the cytosol. MNXR117003_c, no gene assigned.
- Methylated-methyl-acceptors + O(2),1,9-trimethylurate <-> H(+) + O(2),1,7,9-tetramethylurate + Demethylated-methyl-acceptors in the cytosol. MNXR117004_c, no gene assigned.
- 4alpha,14alpha-dimethyl-9beta,19-cyclo-5alpha-cholest-24-en-3beta-ol + Methylated-methyl-acceptors <-> H(+) + cycloartenol + Demethylated-methyl-acceptors in the cytosol. MNXR117205_c, no gene assigned.
- (S)-2,3-epoxysqualene <-> cycloartenol in the cytosol. MNXR96454_c, no gene assigned.
- 4alpha-hydroxymethyl,4beta,14alpha-dimethyl-9beta,19-cyclo-5alpha-cholest-24-en-3beta-ol + H2O + NAD(+) <-> H(+) + NADH + cycloartenol + O2 in the cytosol. MNXR117247_c, no gene assigned.
- H(+) + cycloartenol + NADPH <-> NADP(+) + cycloartanol in the cytosol. MNXR121710_c, no gene assigned.
- 22alpha-Hydroxy-5alpha-campestan-3-one + NADP(+) <-> H(+) + (22S)-22-hydroxycampest-4-en-3-one + NADPH in the cytosol. MNXR111082_c, no gene assigned.
- H(+) + campest-4-en-3-one + O2 + NADPH <-> H2O + (22S)-22-hydroxycampest-4-en-3-one + NADP(+) in the cytosol. MNXR111087_c, no gene assigned.
- H(+) + (22S)-22-hydroxycampest-4-en-3-one + O2 + NADPH <-> H2O + NADP(+) + (22R,23R)-22,23-Dihydroxy-campest-4-en-3-one in the cytosol. MNXR111372_c, no gene assigned.
- H(+) + O2 + campestanol + NADPH <-> H2O + 6-deoxycathasterone + NADP(+) in the cytosol. MNXR111089_c, no gene assigned.
- H(+) + 6-deoxycathasterone + O2 + NADPH <-> H2O + 6-deoxotyphasterol + NADP(+) in the cytosol. MNXR116671_c, no gene assigned.
- H(+) + 6-deoxotyphasterol + O2 + NADPH <-> H2O + 6-deoxocastasterone + NADP(+) in the cytosol. MNXR111105_c, no gene assigned.
- H(+) + 6-deoxocastasterone + O2 + NADPH <-> H2O + NADP(+) + 6alpha-hydroxy-6-deoxocastasterone in the cytosol. MNXR144054_c, no gene assigned.
- H(+) + O2 + NADPH + typhasterol <-> H2O + castasterone + NADP(+) in the cytosol. MNXR111101_c, no gene assigned.
- AH2 + O2 + typhasterol <-> H2O + A + castasterone in the cytosol. MNXR135564_c, no gene assigned.
- AH2 + Mo-molybdopterin + L-cysteine <-> H2O + L-alanine + A + thio-Mo-molybdotperin in the cytosol. MNXR127944_c, no gene assigned.
- 5-aminooctanal + pyruvate <-> L-alanine + 5-ketooctanal in the cytosol. MNXR118145_c, no gene assigned.
- pyruvate + 2-methylpropan-1-amine <-> L-alanine + 2-methylpropanal in the cytosol. MNXR118235_c, no gene assigned.
- 2-oxo-4-phenylbutanoate + L-alanine <-> pyruvate + L-homophenylalanine in the cytosol. MNXR118702_c, no gene assigned.
- salicylaldehyde + pyruvate <-> H2O + (3E)-4-(2-hydroxyphenyl)-2-oxobut-3-enoate in the cytosol. MNXR109346_c, no gene assigned.
- (3E)-4-(2-hydroxyphenyl)-2-oxobut-3-enoate <-> 2-hydroxychromene-2-carboxylate in the cytosol. MNXR109347_c, no gene assigned.
- pyruvate + 2-formylindan-1-one <-> H2O + 2-Hydroxy-4-(1-oxo-1,3-dihydro-2H-inden-2-ylidene)-but-2-enoic acid in the cytosol. MNXR109665_c, no gene assigned.
- H(+) + 2-Hydroxy-4-(1-oxo-1,3-dihydro-2H-inden-2-ylidene)-but-2-enoic acid <-> O2 + 3,4-dihydroxyfluorene in the cytosol. MNXR109558_c, no gene assigned.
- fluorene + O2 <-> 3,4-dihydroxyfluorene in the cytosol. MNXR109668_c, no gene assigned.
- H(+) + 2-Hydroxy-4-(1-oxo-1,3-dihydro-2H-inden-2-ylidene)-but-2-enoic acid <-> O2 + 1,2-dihydroxyfluorene in the cytosol. MNXR109560_c, no gene assigned.
- fluorene + O2 <-> 1,2-dihydroxyfluorene in the cytosol. MNXR109669_c, no gene assigned.
- pyruvate + 1-formylindan-2-one <-> H2O + 2-Hydroxy-4-(1-oxo-1,3-dihydro-2H-inden-2-ylidene)-but-2-enoic acid in the cytosol. MNXR109671_c, no gene assigned.
- pyruvate + 4-hydroxymethylsalicylaldehyde <-> H2O + 2-hydroxy-4-hydroxymethylbenzylidenepyruvic acid in the cytosol. MNXR110659_c, no gene assigned.
- 2-hydroxy-7-hydroxymethylchromene-2-carboxylate <-> 2-hydroxy-4-hydroxymethylbenzylidenepyruvic acid in the cytosol. MNXR110658_c, no gene assigned.
- H(+) + sulfite + pyruvate <-> 3-sulfolactic acid in the cytosol. MNXR111235_c, no gene assigned.
- H(+) + NADH + 3-sulfopyruvate <-> 3-sulfolactic acid + NAD(+) in the cytosol. MNXR112116_c, no gene assigned.
- H(+) + NADH + bisphenol A + O2 <-> H2O + 2,2-bis(4-hydroxyphenyl)-1-propanol + NAD(+) in the cytosol. MNXR110612_c, no gene assigned.
- H(+) + NADH + 2,2-bis(4-hydroxyphenyl)-1-propanol + O2 <-> H2O + 2,3-bis(4-hydroxyphenyl)-1,2-propanediol + NAD(+) in the cytosol. MNXR110616_c, no gene assigned.
- UDP-N-acetyl-D-galactosamine + H2O + 2 NAD(+) <-> 3 H(+) + 2 NADH + UDP-N-acetyl-D-galactosaminuronic acid in the cytosol. MNXR110622_c, no gene assigned.
- UDP-N-acetyl-D-galactosaminuronic acid <-> UDP-N-2-acetamido-2-deoxy-alpha-D-glucuronate in the cytosol. MNXR112220_c, no gene assigned.
- H(+) + NADH + UDP-2-acetamido-2-deoxy-alpha-D-ribo-hex-3-uluronate <-> UDP-N-2-acetamido-2-deoxy-alpha-D-glucuronate + NAD(+) in the cytosol. MNXR113509_c, no gene assigned.
- H(+) + NADH + O2 + 1-methylnaphthalene <-> cis-1,2-dihydroxy-1,2-dihydro-8-methylnaphthalene + NAD(+) in the cytosol. MNXR110634_c, no gene assigned.
- H(+) + NADH + 8-methylnaphthalene-1,2-diol <-> cis-1,2-dihydroxy-1,2-dihydro-8-methylnaphthalene + NAD(+) in the cytosol. MNXR110635_c, no gene assigned.
- 2 H(+) + NADH + 3-methylsalicylic acid <-> H2O + 3-methylsalicylaldehyde + NAD(+) in the cytosol. MNXR110639_c, no gene assigned.
- pyruvate + 3-methylsalicylaldehyde <-> H2O + 2-hydroxy-3-methylbenzylidenepyruvic acid in the cytosol. MNXR143597_c, no gene assigned.
- 2-Hydroxy-8-methylchromene-2-carboxylate <-> 2-hydroxy-3-methylbenzylidenepyruvic acid in the cytosol. MNXR143596_c, no gene assigned.
- 3-methylcatechol + CO2 + H2O + NAD(+) <-> 2 H(+) + NADH + O2 + 3-methylsalicylic acid in the cytosol. MNXR110640_c, no gene assigned.
- H(+) + NADH + O2 + 1-methylnaphthalene <-> H2O + (1-naphthyl)methanol + NAD(+) in the cytosol. MNXR110641_c, no gene assigned.
- H(+) + NADH + 1-naphthaldehyde <-> (1-naphthyl)methanol + NAD(+) in the cytosol. MNXR110642_c, no gene assigned.
- H(+) + NADPH + 1-naphthaldehyde <-> NADP(+) + (1-naphthyl)methanol in the cytosol. MNXR130081_c, no gene assigned.
- H(+) + isofucosterol + NADPH <-> (24R)-ethylcholest-5-en-3beta-ol + NADP(+) in the cytosol. MNXR111116_c, no gene assigned.
- H(+) + (24R)-ethylcholest-5-en-3beta-ol + O2 + NADPH <-> 2 H2O + NADP(+) + stigmasterol in the cytosol. MNXR111117_c, no gene assigned.
- CO2 + 3-Keto-4-methylzymosterol + NADPH <-> 4alpha-Methylzymosterol-4-carboxylate + NADP(+) in the cytosol. MNXR111122_c, no gene assigned.
- 2 H(+) + 3 O2 + 3 NADPH + 4,4-dimethyl-5alpha-cholesta-8,24-dien-3beta-ol <-> 4 H2O + 4alpha-Methylzymosterol-4-carboxylate + 3 NADP(+) in the cytosol. MNXR111130_c, no gene assigned.
- 4alpha-methyl-5alpha-cholesta-8,24-dien-3beta-ol + NADP(+) <-> H(+) + 3-Keto-4-methylzymosterol + NADPH in the cytosol. MNXR111123_c, no gene assigned.
- ergosta-5,7,22,24(28)-tetraen-3beta-ol + 2 H2O + NADP(+) <-> H(+) + 5,7,24(28)-Ergostatrienol + O2 + NADPH in the cytosol. MNXR111127_c, no gene assigned.
- H(+) + 5,7,24(28)-Ergostatrienol + NADPH <-> NADP(+) + episterol in the cytosol. MNXR135571_c, no gene assigned.
- H(+) + O2 + episterol + NADPH <-> 2 H2O + NADP(+) + ergosta-5,7,24(28)-trien-3beta-ol in the cytosol. MNXR126641_c, no gene assigned.
- H(+) + ergosta-5,7,24(28)-trien-3beta-ol + NADPH <-> 24-methylenecholesterol + NADP(+) in the cytosol. MNXR121894_c, no gene assigned.
- 24-methylenecholesterol <-> 24-methyldesmosterol in the cytosol. MNXR121701_c, no gene assigned.
- H(+) + NADPH + 24-methyldesmosterol <-> NADP(+) + 24-epicampesterol in the cytosol. MNXR144046_c, no gene assigned.
- H(+) + NADPH + cholesta-5,7,24-trien-3beta-ol <-> NADP(+) + cholesta-5,7-dien-3beta-ol in the cytosol. MNXR111128_c, no gene assigned.
- H(+) + liquiritigenin + O2 + NADPH <-> H2O + NADP(+) + 6,7,4'-trihydroxyflavanone in the cytosol. MNXR111304_c, no gene assigned.
- H(+) + O2 + 6,7,4'-trihydroxyflavanone + NADPH <-> H2O + NADP(+) + 2,6,7,4'-tetrahydroxyisoflavanone in the cytosol. MNXR111308_c, no gene assigned.
- H(+) + H2O + 4',6,7-trihydroxyisoflavone <-> 2,6,7,4'-tetrahydroxyisoflavanone in the cytosol. MNXR111309_c, no gene assigned.
- H(+) + calycosin + O2 + NADPH <-> 2 H2O + pseudobaptigenin + NADP(+) in the cytosol. MNXR111338_c, no gene assigned.
- H(+) + pseudobaptigenin + O2 + NADPH <-> H2O + NADP(+) + 2',7-dihydroxy-4',5'-methylenedioxyisoflavone in the cytosol. MNXR111339_c, no gene assigned.
- 2 H(+) + NADPH + 2',7-dihydroxy-4',5'-methylenedioxyisoflavone <-> NADP(+) + (+)-Sophorol in the cytosol. MNXR111340_c, no gene assigned.
- 2 H(+) + NADPH + 2',7-dihydroxy-4',5'-methylenedioxyisoflavone <-> NADP(+) + (-)-Sophorol in the cytosol. MNXR111344_c, no gene assigned.
- biochanin A + O2 + NADPH <-> H2O + pratensein + NADP(+) in the cytosol. MNXR111361_c, no gene assigned.
- H(+) + pratensein + O2 + NADPH <-> 2 H2O + NADP(+) + 5-hydroxypseudobaptigenin in the cytosol. MNXR113017_c, no gene assigned.
- H(+) + (22S)-22-hydroxycampesterol + O2 + NADPH <-> H2O + NADP(+) + (22R,23R)-22,23-Dihydroxycampesterol in the cytosol. MNXR111371_c, no gene assigned.
- 3-dehydro-6-deoxoteasterone + H2O + NADP(+) <-> H(+) + 22alpha-Hydroxy-5alpha-campestan-3-one + O2 + NADPH in the cytosol. MNXR111376_c, no gene assigned.
- H(+) + 3-epi-6-deoxocathasterone + O2 + NADPH <-> H2O + 6-deoxotyphasterol + NADP(+) in the cytosol. MNXR111377_c, no gene assigned.
- 6-hydroxytyphasterol + H2O + NADP(+) <-> H(+) + 6-deoxotyphasterol + O2 + NADPH in the cytosol. MNXR121707_c, no gene assigned.
- 6-deoxotyphasterol + O2 <-> H2O + typhasterol in the cytosol. MNXR135555_c, no gene assigned.
- 7-Oxatyphasterol + H2O + NADP(+) <-> H(+) + O2 + NADPH + typhasterol in the cytosol. MNXR116995_c, no gene assigned.
- 6-hydroxytyphasterol + NADP(+) <-> H(+) + NADPH + typhasterol in the cytosol. MNXR119912_c, no gene assigned.
- H(+) + Thiobenzamide + O2 + NADPH <-> H2O + NADP(+) + Thiobenzamide S-oxide in the cytosol. MNXR111421_c, no gene assigned.
- H(+) + O2 + NADPH + Thiobenzamide S-oxide <-> H2O + NADP(+) + Thiobenzamide S,S-dioxide in the cytosol. MNXR111422_c, no gene assigned.
- H(+) + garbanzol + NADPH <-> NADP(+) + 5-Deoxyleucopelargonidin in the cytosol. MNXR111581_c, no gene assigned.
- H(+) + fustin + NADPH <-> NADP(+) + Fisetinidol-4beta-ol in the cytosol. MNXR111582_c, no gene assigned.
- H(+) + liquiritigenin + O2 + NADPH <-> H2O + butin + NADP(+) in the cytosol. MNXR111585_c, no gene assigned.
- H(+) + butein <-> butin in the cytosol. MNXR111578_c, no gene assigned.
- 4-hydroxylamino-2,6-dinitrotoluene + H2O + 2 NADP(+) <-> 2 H(+) + 2,4,6-trinitrotoluene + 2 NADPH in the cytosol. MNXR111597_c, no gene assigned.
- 4-hydroxylamino-2,6-dinitrotoluene + H2O + 2 NAD(+) <-> 2 H(+) + 2 NADH + 2,4,6-trinitrotoluene in the cytosol. MNXR111600_c, no gene assigned.
- 2 H(+) + 2 NADH + 2,4,6-trinitrotoluene <-> H2O + 2-hydroxylamino-4,6-dinitrotoluene + 2 NAD(+) in the cytosol. MNXR111623_c, no gene assigned.
- 4 2-hydroxylamino-4,6-dinitrotoluene + O2 <-> 4 H2O + 2 4,4',6,6'-tetranitro-2,2'-azoxytoluene in the cytosol. MNXR111620_c, no gene assigned.
- H(+) + NADH + 2-hydroxylamino-4,6-dinitrotoluene <-> H2O + 2-amino-4,6-dinitrotoluene + NAD(+) in the cytosol. MNXR111624_c, no gene assigned.
- 3 H(+) + 3 NADH + 2-amino-4,6-dinitrotoluene <-> 2 H2O + 2,6-diamino-4-nitrotoluene + 3 NAD(+) in the cytosol. MNXR111625_c, no gene assigned.
- 2 H(+) + NADH + 1-naphthoate <-> H2O + 1-naphthaldehyde + NAD(+) in the cytosol. MNXR110643_c, no gene assigned.
- H(+) + H2O2 + 1-naphthoate <-> H2O + O2 + 1-naphthaldehyde in the cytosol. MNXR122132_c, no gene assigned.
- H(+) + NADH + O2 + 1-naphthoate <-> cis-1,2-dihydroxy-1,2-dihydro-8-carboxynaphthalene + NAD(+) in the cytosol. MNXR110644_c, no gene assigned.
- 2 H(+) + NADH + 4-hydroxymethylsalicylic acid <-> H2O + 4-hydroxymethylsalicylaldehyde + NAD(+) in the cytosol. MNXR110660_c, no gene assigned.
- 4-hydroxymethylcatechol + CO2 + H2O + NAD(+) <-> 2 H(+) + NADH + O2 + 4-hydroxymethylsalicylic acid in the cytosol. MNXR110661_c, no gene assigned.
- H(+) + NADH + O2 + 2-methylnaphthalene <-> cis-1,2-dihydroxy-1,2-dihydro-7-methylnaphthalene + NAD(+) in the cytosol. MNXR110662_c, no gene assigned.
- CO2 + H2O + NAD(+) + 4-methylcatechol <-> 2 H(+) + NADH + O2 + 4-methylsalicylic acid in the cytosol. MNXR110664_c, no gene assigned.
- 2-cis,4-trans-xanthoxin + NAD(+) <-> H(+) + NADH + 2-cis-(+)-abscisic aldehyde in the cytosol. MNXR110677_c, no gene assigned.
- 2-cis-(+)-abscisic aldehyde + H2O + O2 <-> H(+) + 2-cis-(+)-abscisate + H2O2 in the cytosol. MNXR110680_c, no gene assigned.
- H(+) + 2-cis-(+)-abscisate + O2 + NADPH <-> H2O + 9'-hydroxyabscisic acid + NADP(+) in the cytosol. MNXR120105_c, no gene assigned.
- 9'-hydroxyabscisic acid <-> neophaseate in the cytosol. MNXR120106_c, no gene assigned.
- 2 H(+) + 4-hydroxylamino-2,6-dinitrotoluene + 2 NADPH <-> H2O + 2 NADP(+) + 2,4-dihydroxylamino-6-nitrotoluene in the cytosol. MNXR111598_c, no gene assigned.
- H(+) + 2,4-dihydroxylamino-6-nitrotoluene + NADPH <-> H2O + NADP(+) + 4-amino-2-hydroxylamino-6-nitrotoluene in the cytosol. MNXR111599_c, no gene assigned.
- 2 H(+) + 2 NADH + 4-amino-2,6-dinitrotoluene <-> H2O + 4-amino-2-hydroxylamino-6-nitrotoluene + 2 NAD(+) in the cytosol. MNXR111628_c, no gene assigned.
- 2 H(+) + NADH + sulfoacetate <-> H2O + sulfoacetaldehyde + NAD(+) in the cytosol. MNXR110697_c, no gene assigned.
- CoA + sulfoacetaldehyde + NADP(+) <-> H(+) + sulfoacetyl-CoA + NADPH in the cytosol. MNXR112976_c, no gene assigned.
- diphosphate + AMP + sulfoacetyl-CoA <-> CoA + sulfoacetate + ATP in the cytosol. MNXR117085_c, no gene assigned.
- sulfite + H2O + sulfoacetaldehyde + NAD(+) <-> NADH + ethanedisulfonate + O2 in the cytosol. MNXR122957_c, no gene assigned.
- 2-hydroxyethane-1-sulfonate + A <-> AH2 + sulfoacetaldehyde in the cytosol. MNXR135174_c, no gene assigned.
- AH2 + 7,8-dihydromethanopterin <-> A + 5,6,7,8-tetrahydromethanopterin in the cytosol. MNXR127959_c, no gene assigned.
- 2,7-dihydroxy-5-methyl-1-naphthoate + H2O + A <-> 2-hydroxy-5-methyl-1-naphthoate + AH2 + O2 in the cytosol. MNXR127963_c, no gene assigned.
- N-acyleicosasphing-4-enine + 2 H2O + A <-> N-acyleicosasphinganine + AH2 + O2 in the cytosol. MNXR127977_c, no gene assigned.
- disulfanyl group + C-terminal Gly-Gly-AMP + AH2 <-> 2 H(+) + AMP + C-terminal Gly-NH-CH(2)-C(O)SH residue + A + thiol group in the cytosol. MNXR128015_c, no gene assigned.
- C-terminal Gly-NH-CH(2)-C(O)SH residue + 2-iminoacetate + 1-deoxy-D-xylulose 5-phosphate <-> H(+) + C-terminal Gly-Gly residue + 2 H2O + 2-[(2R,5Z)-2-carboxy-4-methylthiazol-5(2H)-ylidene]ethyl phosphate in the cytosol. MNXR126293_c, no gene assigned.
- diphosphate + C-terminal Gly-Gly-AMP <-> H(+) + C-terminal Gly-Gly residue + ATP in the cytosol. MNXR128016_c, no gene assigned.
- C-terminal Gly-NH-CH(2)-C(O)S-L-Cys + H2O <-> H(+) + C-terminal Gly-Gly residue + L-cysteine in the cytosol. MNXR128863_c, no gene assigned.
- cyclic pyranopterin phosphate + 2 C-terminal Gly-NH-CH(2)-C(O)SH residue + H2O <-> 2 H(+) + molybdopterin + 2 C-terminal Gly-Gly residue in the cytosol. MNXR141288_c, no gene assigned.
- diphosphate + adenylyl-molybdopterin <-> H(+) + molybdopterin + ATP in the cytosol. MNXR101730_c, no gene assigned.
- Bis-molybdenum cofactor + H2O <-> H(+) + molybdopterin + Mo-molybdopterin in the cytosol. MNXR140619_c, no gene assigned.
- precursor Z hydrate + 2 Thiocarboxy-[sulfur-carrier protein] <-> 2 H(+) + 2 Sulfur-carrier protein + molybdopterin in the cytosol. MNXR143670_c, no gene assigned.
- diphosphate + Adenylyl-[sulfur-carrier protein] <-> H(+) + Sulfur-carrier protein + ATP in the cytosol. MNXR111093_c, no gene assigned.
- 2-iminoacetate + 1-deoxy-D-xylulose 5-phosphate + Thiocarboxy-[sulfur-carrier protein] <-> H(+) + Sulfur-carrier protein + 2 H2O + 2-[(2R,5Z)-2-carboxy-4-methylthiazol-5(2H)-ylidene]ethyl phosphate in the cytosol. MNXR113605_c, no gene assigned.
- Sulfur-carrier protein + L-cysteine <-> [Sulfur-carrier protein]-Gly-Gly-L-Cys + H2O in the cytosol. MNXR114818_c, no gene assigned.
- [Sulfur-carrier protein]-Gly-NH-CH2-C(O)-S-L-cysteine <-> H(+) + [Sulfur-carrier protein]-Gly-Gly-L-Cys in the cytosol. MNXR114817_c, no gene assigned.
- 2-[(2R,5Z)-2-carboxy-4-methylthiazol-5(2H)-ylidene]ethyl phosphate <-> 2-(2-carboxy-4-methylthiazol-5-yl)ethyl phosphate in the cytosol. MNXR113369_c, no gene assigned.
- diphosphate + CO2 + thiamine phosphate <-> 2 H(+) + 4-amino-2-methyl-5-(diphosphonooxymethyl)pyrimidine + 2-(2-carboxy-4-methylthiazol-5-yl)ethyl phosphate in the cytosol. MNXR114031_c, no gene assigned.
- 4-amino-2-methyl-5-(diphosphonooxymethyl)pyrimidine + ADP <-> ATP + 4-amino-2-methyl-5-(phosphooxymethyl)pyrimidine in the cytosol. MNXR103045_c, no gene assigned.
- S-adenosyl-L-methionine + 5-amino-1-(5-phospho-D-ribosyl)imidazole <-> 3 H(+) + CO + 5'-deoxyadenosine + formate + L-methionine + 4-amino-2-methyl-5-(phosphooxymethyl)pyrimidine in the cytosol. MNXR126215_c, no gene assigned.
- CO2 + FADH2 <-> H(+) + CO + H2O + FAD in the cytosol. MNXR96849_c, no gene assigned.
- CO + 2-(3,4-dihydroxybenzoyloxy)-4,6-dihydroxybenzoate <-> O2 + quercetin in the cytosol. MNXR103391_c, no gene assigned.
- L-rhamnose + quercetin <-> H2O + quercitrin in the cytosol. MNXR107505_c, no gene assigned.
- H2O + quercitrin <-> beta-L-rhamnopyranose + quercetin in the cytosol. MNXR116175_c, no gene assigned.
- alpha-L-rhamnopyranose <-> beta-L-rhamnopyranose in the cytosol. MNXR114134_c, no gene assigned.
- L-rhamnulose <-> beta-L-rhamnopyranose in the cytosol. MNXR116248_c, no gene assigned.
- H2O + naringin <-> beta-L-rhamnopyranose + naringenin 7-O-beta-D-glucoside in the cytosol. MNXR119970_c, no gene assigned.
- hesperitin-7-O-beta-D-glucoside + beta-L-rhamnopyranose <-> H2O + hesperidin in the cytosol. MNXR119971_c, no gene assigned.
- hesperetin + rutinose <-> H2O + hesperidin in the cytosol. MNXR112953_c, no gene assigned.
- hesperitin-7-O-beta-D-glucoside + UDP-beta-L-rhamnose <-> H(+) + UDP + hesperidin in the cytosol. MNXR122020_c, no gene assigned.
- p-nitrophenyl-alpha-L-rhamnopyranoside + H2O <-> H(+) + beta-L-rhamnopyranose + 4-nitrophenol in the cytosol. MNXR119972_c, no gene assigned.
- quercetin 3-O-beta-D-glucofuranoside + beta-L-rhamnopyranose <-> H2O + rutin in the cytosol. MNXR143870_c, no gene assigned.